A KEGG organism pathway
Organism: Methanobacterium sp. MB1 (Prokaryotes > Archaea > Methanobacteriota > Methanobacterium)
Genes are placed on KEGG's reference pathway by orthology. The organism may not use every step.

## Reactions
* L-Tyrosine <=> 3-(4-Hydroxyphenyl)pyruvate. L-Tyrosine + 2-Oxoglutarate <=> 3-(4-Hydroxyphenyl)pyruvate + L-Glutamate (R00734, EC 2.6.1.1, 2.6.1.9). Catalysed by aspartate aminotransferase: MBMB1_1259, MBMB1_1394; histidinol-phosphate aminotransferase: hisC (MBMB1_0404).
* L-Tyrosine => Tyramine. L-Tyrosine <=> Tyramine + CO2 (R00736, EC 4.1.1.25). Catalysed by tyrosine decarboxylase / aspartate 1-decarboxylase: mfnA (MBMB1_1647).

The pathway described above: Tyrosine metabolism - Methanobacterium sp. MB1
KEGG pathway meth00350
Class: Metabolism > Amino acid metabolism
